Path2Models BMID000000140730: Cysteine and methionine metabolism
Organism: Staphylococcus aureus (strain ED98)
26 reactions and 21 genes.
The model assigns no subsystems; reactions are grouped by the KEGG pathway of their KEGG reaction, so a group may be only a fragment of its pathway. Arrows are two-way because the pipeline did not curate directions.

1. ATP:L-aspartate 4-phosphotransferase (MNXR861_i), EC 2.7.2.4
   ATP + L-aspartate(1-) <-> 4-phosphonato-L-aspartic acid(2-) + ADP  (intracellular)
   Genes: SAAV_1306 or SAAV_1376

2. L-Aspartate-4-semialdehyde:NADP+ oxidoreductase (phosphorylating) (MNXR832_i), EC 1.2.1.11
   H(+) + 4-phosphonato-L-aspartic acid(2-) + NADPH <-> L-aspartate 4-semialdehyde + NADP(+) + phosphate  (intracellular)
   Genes: SAAV_1377

3. L-Homoserine:NAD+ oxidoreductase (MNXR3044_i), EC 1.1.1.3
   H(+) + NADH(2-) + L-aspartate 4-semialdehyde <-> L-homoserine zwitterion + NAD(+)  (intracellular)
   Genes: SAAV_1308

4. L-homoserine:NADP+ oxidoreductase (MNXR3045_i), EC 1.1.1.3
   H(+) + L-aspartate 4-semialdehyde + NADPH <-> L-homoserine zwitterion + NADP(+)  (intracellular)
   Genes: SAAV_1308

5. Acetyl-CoA:L-homoserine O-acetyltransferase (MNXR3046_i), EC 2.3.1.31
   CoA + O-acetyl-L-homoserine zwitterion <-> acetyl-CoA(4-) + L-homoserine zwitterion  (intracellular)
   Genes: SAAV_0014

6. acetyl-CoA:L-serine O-acetyltransferase (MNXR4808_i), EC 2.3.1.30
   CoA + O-acetyl-L-serine zwitterion <-> acetyl-CoA(4-) + L-serine  (intracellular)
   Genes: SAAV_0490

7. L-Serine hydro-lyase (MNXR4815_i), EC 4.3.1.17
   2-aminoacrylic acid + H2O <-> L-serine  (intracellular)
   Genes: SAAV_2596 or SAAV_2597

8. 3-Mercaptolactate:NAD+ oxidoreductase (MNXR31849_i), EC 1.1.1.27
   H(+) + NADH(2-) + 3-mercaptopyruvate <-> NAD(+) + 3-Mercaptolactate  (intracellular)
   Genes: SAAV_0206 or SAAV_2668

9. Methylthioadenosine methylthioribohydrolase (MNXR55735_i), EC 3.2.2.16, 3.2.2.9
   adenine + 5-S-methyl-5-thio-alpha-D-ribofuranose <-> 5'-S-methyl-5'-thioadenosine + H2O  (intracellular)
   Genes: SAAV_1590

10. L-cystathionine L-homocysteine-lyase (deaminating; pyruvate-forming) (MNXR1361_i), EC 4.4.1.8
   H2O + L-cystathionine dizwitterion <-> homocysteine zwitterion + NH4(+) + pyruvate  (intracellular)
   Genes: SAAV_0326

11. 5-Methyltetrahydropteroyltri-L-glutamate:L-homocysteine S-methyltransferase (MNXR7613_i), EC 2.1.1.14
   homocysteine zwitterion + 5-methyltetrahydropteroyltri-L-glutamate(4-) <-> tetrahydropteroyltri-L-glutamate(4-) + L-methionine zwitterion  (intracellular)
   Genes: SAAV_0324 or SAAV_0325

12. ATP:L-methionine S-adenosyltransferase (MNXR3487_i), EC 2.5.1.6
   H2O + ATP + L-methionine zwitterion <-> diphosphate(3-) + S-adenosyl-L-methionine + phosphate  (intracellular)
   Genes: SAAV_1799

13. S-Adenosyl-L-methionine:L-homocysteine S-methyltransferase (MNXR2929_i), EC 2.1.1.-, 2.1.1.10
   H(+) + S-adenosyl-L-homocysteine + L-methionine zwitterion <-> homocysteine zwitterion + S-adenosyl-L-methionine  (intracellular)
   Genes: SAAV_0325 or SAAV_0324

14. S-(5-deoxy-D-ribos-5-yl)-L-homocysteine homocysteine-lyase [(4S)-4,5-dihydroxypentan-2,3-dione-forming] (MNXR4623_i), EC 4.4.1.21
   homocysteine zwitterion + (S)-4,5-dihydroxypentane-2,3-dione <-> S-(5-deoxy-D-ribos-5-yl)-L-homocysteine zwitterion  (intracellular)
   Genes: SAAV_2189

15. S-Adenosyl-L-homocysteine homocysteinylribohydrolase (MNXR579_i), EC 3.2.2.9
   adenine + S-(5-deoxy-D-ribos-5-yl)-L-homocysteine zwitterion <-> S-adenosyl-L-homocysteine + H2O  (intracellular)
   Genes: SAAV_1590

16. O4-succinyl-L-homoserine:hydrogen sulfide S-(3-amino-3-carboxypropyl)transferase (MNXR32404_i), EC 2.5.1.-, 2.5.1.48, 4.2.99.9
   O-succinyl-L-homoserinate(1-) + hydrogen sulfide <-> homocysteine zwitterion + succinate(2-)  (intracellular)
   Genes: SAAV_0327 or SAAV_0403

17. O-acetyl-L-homoserine acetate-lyase (L-homocysteine forming) (MNXR14935_i), EC 2.5.1.49
   H(+) + thioredoxin + trioxidosulfanidosulfate(1-) + O-acetyl-L-homoserine zwitterion <-> homocysteine zwitterion + thioredoxin disulfide + acetate + HSO(3)(-)  (intracellular)
   Genes: SAAV_0327 or SAAV_0403

18. O3-acetyl-L-serine:hydrogen-sulfide 2-amino-2-carboxyethyltransferase (MNXR30965_i), EC 2.5.1.47, 2.5.1.49, 2.5.1.65, 4.2.99.8
   acetate + L-cysteine zwitterion <-> O-acetyl-L-serine zwitterion + hydrogen sulfide  (intracellular)
   Genes: SAAV_0084 or SAAV_0402 or SAAV_0460

19. L-Cysteine hydrogen-sulfide-lyase (deaminating; pyruvate-forming) (MNXR32753_i), EC 4.1.99.1, 4.4.1.1, 4.4.1.8
   H2O + L-cysteine zwitterion <-> H(+) + NH4(+) + pyruvate + hydrogen sulfide  (intracellular)
   Genes: SAAV_0326

20. O-acetyl-L-homoserine:hydrogen sulfide S-(3-amino-3-carboxypropyl)transferase (MNXR30666_i), EC 2.5.1.49, 4.2.99.10, 4.2.99.8
   O-acetyl-L-homoserine zwitterion + hydrogen sulfide <-> homocysteine zwitterion + acetate  (intracellular)
   Genes: SAAV_0327 or SAAV_0403

21. O-Acetyl-L-homoserine succinate-lyase (adding cysteine) (MNXR3488_i), EC 2.5.1.48, 2.5.1.49, 4.2.99.9
   H(+) + acetate + L-cystathionine dizwitterion <-> L-cysteine zwitterion + O-acetyl-L-homoserine zwitterion  (intracellular)
   Genes: SAAV_0327 or SAAV_0403

22. O-Succinyl-L-homoserine succinate-lyase (adding cysteine) (MNXR4843_i), EC 2.5.1.48, 4.2.99.9
   H(+) + succinate(2-) + L-cystathionine dizwitterion <-> L-cysteine zwitterion + O-succinyl-L-homoserinate(1-)  (intracellular)
   Genes: SAAV_0327 or SAAV_0403

23. O-Succinyl-L-homoserine succinate-lyase (deaminating; 2-oxobutanoate-forming) (MNXR4845_i), EC 2.5.1.48, 4.2.99.9
   H(+) + H2O + O-succinyl-L-homoserinate(1-) <-> 2 H(+) + NH4(+) + 2-oxobutanoate + succinate(2-)  (intracellular)
   Genes: SAAV_0327 or SAAV_0403

24. L-Cystine L-Cysteine-lyase (deaminating) (MNXR1351_i), EC 4.4.1.1, 4.4.1.8
   H2O + L-cystine zwitterion <-> NH4(+) + pyruvate + 3-disulfanyl-L-alanine zwitterion  (intracellular)
   Genes: SAAV_0326

25. 5-Methyltetrahydrofolate:L-homocysteine S-methyltransferase (MNXR3495_i), EC 2.1.1.13, 2.1.1.14
   L-methionine zwitterion + (6S)-5,6,7,8-tetrahydrofolate <-> homocysteine zwitterion + 5-methyltetrahydrofolate(2-)  (intracellular)
   Genes: SAAV_0324 or SAAV_0325

26. Trimethylaminoacetate:L-homosysteine S-methyltransferase (MNXR949_i), EC 2.1.1.5
   homocysteine zwitterion + betaine <-> N,N-dimethylglycine zwitterion + L-methionine zwitterion  (intracellular)
   Genes: SAAV_0324 or SAAV_0325

Genes: SAAV_1306, SAAV_1376, SAAV_1377, SAAV_1308, SAAV_1590, SAAV_0326, SAAV_0324, SAAV_0325, SAAV_1799, SAAV_2189, SAAV_0327, SAAV_0403, SAAV_0084, SAAV_0402, SAAV_0460, SAAV_0490, SAAV_2596, SAAV_2597, SAAV_0206, SAAV_2668, SAAV_0014